NP_bin_42_pep (JianfengLiu1/Biohydrogen_GEMs_iMeta): Cofactor and Prosthetic Group Metabolism
Organism: an organism or community that the file does not name
4 reactions and 3 genes.
The model file names no subsystems; reactions are grouped by the subsystem or pathway that their identifiers have in BiGG, VMH, KEGG or MetaCyc, so a group may be only a fragment of its pathway.

1. ATP:GTP 3'-diphosphotransferase, EC 2.7.6.5
   ATP + GTP => AMP + Guanosine 3'-diphosphate 5'-triphosphate + H+  (cytosol)
   Genes: NP_bin_42_GM000356
   Rhea 22088, 22089; KEGG R00429; MetaNetX MNXR100457

2. Lipoate-ATP adenylate transferase
   ATP + H+ + Lipoate => Lipoyl-AMP + Diphosphate  (cytosol)
   Genes: NP_bin_42_GM001111

3. Nucleotide phosphatase
   Nicotinate D-ribonucleoside + Phosphate <=> Nicotinate + Alpha-D-Ribose 1-phosphate + H+  (cytosol)

4. Hydrogen peroxide reductase (thioredoxin), EC 1.11.1.15, 1.11.1.16
   Hydrogen peroxide + Reduced thioredoxin => 2 H2O + Oxidized thioredoxin  (cytosol)
   Genes: NP_bin_42_GM001031
   MetaNetX MNXR104815